A KEGG organism pathway
Organism: Leptidea sinapis (Wood White) (Eukaryotes > Animals > Insects > Lepidoptera)
The steps and any description are KEGG's general ones. This genome's genes are matched to them by orthology.

Reaction sequence 1:
1) Acetyl-[acyl-carrier protein] + Malonyl-[acyl-carrier protein] => Acetoacetyl-[acp]. Acetyl-[acyl-carrier protein] + Malonyl-[acyl-carrier protein] <=> Acetoacetyl-[acp] + CO2 + Acyl-carrier protein (R04355, EC 2.3.1.179, 2.3.1.85). Catalysed by fatty acid synthase, animal type: FASN3 (126974161), FASN1 (126976522), 126979615, 126979623, 126979634; 3-oxoacyl-[acyl-carrier-protein] synthase II: 126969073.
2) Acetoacetyl-[acp] => (3R)-3-Hydroxybutanoyl-[acyl-carrier protein]. (3R)-3-Hydroxybutanoyl-[acyl-carrier protein] + NADP+ <=> Acetoacetyl-[acp] + NADPH + H+ (R04533, EC 2.3.1.85). Catalysed by fatty acid synthase, animal type: FASN3, FASN1, 126979615, 126979623, 126979634.
3) (3R)-3-Hydroxybutanoyl-[acyl-carrier protein] => But-2-enoyl-[acyl-carrier protein]. (3R)-3-Hydroxybutanoyl-[acyl-carrier protein] <=> But-2-enoyl-[acyl-carrier protein] + H2O (R04428, EC 2.3.1.85). Catalysed by fatty acid synthase, animal type: FASN3, FASN1, 126979615, 126979623, 126979634.
4) But-2-enoyl-[acyl-carrier protein] => Butyryl-[acp]. Butyryl-[acp] + NADP+ <=> But-2-enoyl-[acyl-carrier protein] + NADPH + H+ (R04430, EC 2.3.1.85, 1.3.1.-). Catalysed by fatty acid synthase, animal type: FASN3, FASN1, 126979615, 126979623, 126979634; mitochondrial enoyl-[acyl-carrier protein] reductase / trans-2-enoyl-CoA reductase: 126966084, 126966249.
5) Butyryl-[acp] + Malonyl-[acyl-carrier protein] => 3-Oxohexanoyl-[acp]. Butyryl-[acp] + Malonyl-[acyl-carrier protein] <=> 3-Oxohexanoyl-[acp] + CO2 + Acyl-carrier protein (R04952, EC 2.3.1.179, 2.3.1.85). Catalysed by fatty acid synthase, animal type: FASN3, FASN1, 126979615, 126979623, 126979634; 3-oxoacyl-[acyl-carrier-protein] synthase II: 126969073.
6) 3-Oxohexanoyl-[acp] => (3R)-3-Hydroxyhexanoyl-[acyl-carrier protein]. (3R)-3-Hydroxyhexanoyl-[acyl-carrier protein] + NADP+ <=> 3-Oxohexanoyl-[acp] + NADPH + H+ (R04953, EC 2.3.1.85). Catalysed by fatty acid synthase, animal type: FASN3, FASN1, 126979615, 126979623, 126979634.
7) (3R)-3-Hydroxyhexanoyl-[acyl-carrier protein] => trans-Hex-2-enoyl-[acp]. (3R)-3-Hydroxyhexanoyl-[acyl-carrier protein] <=> trans-Hex-2-enoyl-[acp] + H2O (R04954, EC 2.3.1.85). Catalysed by fatty acid synthase, animal type: FASN3, FASN1, 126979615, 126979623, 126979634.
8) trans-Hex-2-enoyl-[acp] => Hexanoyl-[acp]. Hexanoyl-[acp] + NADP+ <=> trans-Hex-2-enoyl-[acp] + NADPH + H+ (R04956, EC 2.3.1.85, 1.3.1.-). Catalysed by fatty acid synthase, animal type: FASN3, FASN1, 126979615, 126979623, 126979634; mitochondrial enoyl-[acyl-carrier protein] reductase / trans-2-enoyl-CoA reductase: 126966084, 126966249.
9) Hexanoyl-[acp] + Malonyl-[acyl-carrier protein] => 3-Oxooctanoyl-[acp]. Hexanoyl-[acp] + Malonyl-[acyl-carrier protein] <=> 3-Oxooctanoyl-[acp] + CO2 + Acyl-carrier protein (R04957, EC 2.3.1.179, 2.3.1.85). Catalysed by fatty acid synthase, animal type: FASN3, FASN1, 126979615, 126979623, 126979634; 3-oxoacyl-[acyl-carrier-protein] synthase II: 126969073.
10) 3-Oxooctanoyl-[acp] => (3R)-3-Hydroxyoctanoyl-[acyl-carrier protein]. (3R)-3-Hydroxyoctanoyl-[acyl-carrier protein] + NADP+ <=> 3-Oxooctanoyl-[acp] + NADPH + H+ (R04536, EC 2.3.1.85). Catalysed by fatty acid synthase, animal type: FASN3, FASN1, 126979615, 126979623, 126979634.
11) (3R)-3-Hydroxyoctanoyl-[acyl-carrier protein] => trans-Oct-2-enoyl-[acp]. (3R)-3-Hydroxyoctanoyl-[acyl-carrier protein] <=> trans-Oct-2-enoyl-[acp] + H2O (R04537, EC 2.3.1.85). Catalysed by fatty acid synthase, animal type: FASN3, FASN1, 126979615, 126979623, 126979634.
12) trans-Oct-2-enoyl-[acp] => Octanoyl-[acp]. Octanoyl-[acp] + NADP+ <=> trans-Oct-2-enoyl-[acp] + NADPH + H+ (R04959, EC 2.3.1.85, 1.3.1.-). Catalysed by fatty acid synthase, animal type: FASN3, FASN1, 126979615, 126979623, 126979634; mitochondrial enoyl-[acyl-carrier protein] reductase / trans-2-enoyl-CoA reductase: 126966084, 126966249.
13) Octanoyl-[acp] + Malonyl-[acyl-carrier protein] => 3-Oxodecanoyl-[acp]. Octanoyl-[acp] + Malonyl-[acyl-carrier protein] <=> 3-Oxodecanoyl-[acp] + CO2 + Acyl-carrier protein (R04960, EC 2.3.1.179, 2.3.1.85). Catalysed by fatty acid synthase, animal type: FASN3, FASN1, 126979615, 126979623, 126979634; 3-oxoacyl-[acyl-carrier-protein] synthase II: 126969073.
14) 3-Oxodecanoyl-[acp] => (3R)-3-Hydroxydecanoyl-[acyl-carrier protein]. (3R)-3-Hydroxydecanoyl-[acyl-carrier protein] + NADP+ <=> 3-Oxodecanoyl-[acp] + NADPH (R04534, EC 2.3.1.85). Catalysed by fatty acid synthase, animal type: FASN3, FASN1, 126979615, 126979623, 126979634.
15) (3R)-3-Hydroxydecanoyl-[acyl-carrier protein] => trans-Dec-2-enoyl-[acp]. (3R)-3-Hydroxydecanoyl-[acyl-carrier protein] <=> trans-Dec-2-enoyl-[acp] + H2O (R04535, EC 2.3.1.85). Catalysed by fatty acid synthase, animal type: FASN3, FASN1, 126979615, 126979623, 126979634.
16) trans-Dec-2-enoyl-[acp] => Decanoyl-[acp]. Decanoyl-[acp] + NADP+ <=> trans-Dec-2-enoyl-[acp] + NADPH + H+ (R04962, EC 2.3.1.85, 1.3.1.-). Catalysed by fatty acid synthase, animal type: FASN3, FASN1, 126979615, 126979623, 126979634; mitochondrial enoyl-[acyl-carrier protein] reductase / trans-2-enoyl-CoA reductase: 126966084, 126966249.
17) Decanoyl-[acp] + Malonyl-[acyl-carrier protein] => 3-Oxododecanoyl-[acp]. Decanoyl-[acp] + Malonyl-[acyl-carrier protein] <=> 3-Oxododecanoyl-[acp] + CO2 + Acyl-carrier protein (R04963, EC 2.3.1.179, 2.3.1.85). Catalysed by fatty acid synthase, animal type: FASN3, FASN1, 126979615, 126979623, 126979634; 3-oxoacyl-[acyl-carrier-protein] synthase II: 126969073.
18) 3-Oxododecanoyl-[acp] => (3R)-3-Hydroxydodecanoyl-[acyl-carrier protein]. (3R)-3-Hydroxydodecanoyl-[acyl-carrier protein] + NADP+ <=> 3-Oxododecanoyl-[acp] + NADPH + H+ (R04964, EC 2.3.1.85). Catalysed by fatty acid synthase, animal type: FASN3, FASN1, 126979615, 126979623, 126979634.
19) (3R)-3-Hydroxydodecanoyl-[acyl-carrier protein] => trans-Dodec-2-enoyl-[acp]. (3R)-3-Hydroxydodecanoyl-[acyl-carrier protein] <=> trans-Dodec-2-enoyl-[acp] + H2O (R04965, EC 2.3.1.85). Catalysed by fatty acid synthase, animal type: FASN3, FASN1, 126979615, 126979623, 126979634.
20) trans-Dodec-2-enoyl-[acp] => Dodecanoyl-[acyl-carrier protein]. Dodecanoyl-[acyl-carrier protein] + NADP+ <=> trans-Dodec-2-enoyl-[acp] + NADPH + H+ (R04725, EC 2.3.1.85, 1.3.1.-). Catalysed by fatty acid synthase, animal type: FASN3, FASN1, 126979615, 126979623, 126979634; mitochondrial enoyl-[acyl-carrier protein] reductase / trans-2-enoyl-CoA reductase: 126966084, 126966249.
21) Dodecanoyl-[acyl-carrier protein] + Malonyl-[acyl-carrier protein] => 3-Oxotetradecanoyl-[acp]. Dodecanoyl-[acyl-carrier protein] + Malonyl-[acyl-carrier protein] <=> 3-Oxotetradecanoyl-[acp] + CO2 + Acyl-carrier protein (R04726, EC 2.3.1.179, 2.3.1.85). Catalysed by fatty acid synthase, animal type: FASN3, FASN1, 126979615, 126979623, 126979634; 3-oxoacyl-[acyl-carrier-protein] synthase II: 126969073.
22) 3-Oxotetradecanoyl-[acp] => (3R)-3-Hydroxytetradecanoyl-[acyl-carrier protein]. (3R)-3-Hydroxytetradecanoyl-[acyl-carrier protein] + NADP+ <=> 3-Oxotetradecanoyl-[acp] + NADPH + H+ (R04566, EC 2.3.1.85). Catalysed by fatty acid synthase, animal type: FASN3, FASN1, 126979615, 126979623, 126979634.
23) (3R)-3-Hydroxytetradecanoyl-[acyl-carrier protein] => trans-Tetradec-2-enoyl-[acp]. (3R)-3-Hydroxytetradecanoyl-[acyl-carrier protein] <=> trans-Tetradec-2-enoyl-[acp] + H2O (R04568, EC 2.3.1.85). Catalysed by fatty acid synthase, animal type: FASN3, FASN1, 126979615, 126979623, 126979634.
24) trans-Tetradec-2-enoyl-[acp] => Tetradecanoyl-[acp]. Tetradecanoyl-[acp] + NADP+ <=> trans-Tetradec-2-enoyl-[acp] + NADPH + H+ (R04967, EC 2.3.1.85, 1.3.1.-). Catalysed by fatty acid synthase, animal type: FASN3, FASN1, 126979615, 126979623, 126979634; mitochondrial enoyl-[acyl-carrier protein] reductase / trans-2-enoyl-CoA reductase: 126966084, 126966249.
25) Tetradecanoyl-[acp] + Malonyl-[acyl-carrier protein] => 3-Oxohexadecanoyl-[acp]. Tetradecanoyl-[acp] + Malonyl-[acyl-carrier protein] <=> 3-Oxohexadecanoyl-[acp] + CO2 + Acyl-carrier protein (R04968, EC 2.3.1.179, 2.3.1.85). Catalysed by fatty acid synthase, animal type: FASN3, FASN1, 126979615, 126979623, 126979634; 3-oxoacyl-[acyl-carrier-protein] synthase II: 126969073.
26) 3-Oxohexadecanoyl-[acp] => (3R)-3-Hydroxypalmitoyl-[acyl-carrier protein]. (3R)-3-Hydroxypalmitoyl-[acyl-carrier protein] + NADP+ <=> 3-Oxohexadecanoyl-[acp] + NADPH + H+ (R04543, EC 2.3.1.85). Catalysed by fatty acid synthase, animal type: FASN3, FASN1, 126979615, 126979623, 126979634.
27) (3R)-3-Hydroxypalmitoyl-[acyl-carrier protein] => trans-Hexadec-2-enoyl-[acp]. (3R)-3-Hydroxypalmitoyl-[acyl-carrier protein] <=> trans-Hexadec-2-enoyl-[acp] + H2O (R04544, EC 2.3.1.85). Catalysed by fatty acid synthase, animal type: FASN3, FASN1, 126979615, 126979623, 126979634.
28) trans-Hexadec-2-enoyl-[acp] => Hexadecanoyl-[acp]. Hexadecanoyl-[acp] + NADP+ <=> trans-Hexadec-2-enoyl-[acp] + NADPH + H+ (R04970, EC 2.3.1.85, 1.3.1.-). Catalysed by fatty acid synthase, animal type: FASN3, FASN1, 126979615, 126979623, 126979634; mitochondrial enoyl-[acyl-carrier protein] reductase / trans-2-enoyl-CoA reductase: 126966084, 126966249.

Reaction sequence 2:
1) Palmitoyl-CoA => trans-Hexadec-2-enoyl-CoA. Palmitoyl-CoA + FAD <=> trans-Hexadec-2-enoyl-CoA + FADH2 (R01279, EC 1.3.3.6, 1.3.8.7, 1.3.8.9). Catalysed by acyl-CoA oxidase: Acox3 (126974925), 126974926, 126976387, ACOX1 (126976388), 126976389, 126976390; acyl-CoA dehydrogenase: Mcad (126978556); very long chain acyl-CoA dehydrogenase: Acadvl (126976352).
2) trans-Hexadec-2-enoyl-CoA <=> (S)-3-Hydroxyhexadecanoyl-CoA. (S)-3-Hydroxyhexadecanoyl-CoA <=> trans-Hexadec-2-enoyl-CoA + H2O (R04738, EC 4.2.1.17). Catalysed by enoyl-CoA hydratase: Echs1 (126969502); enoyl-CoA hydratase / long-chain 3-hydroxyacyl-CoA dehydrogenase: Mtpalpha (126968911).
3) (S)-3-Hydroxyhexadecanoyl-CoA <=> 3-Oxopalmitoyl-CoA. (S)-3-Hydroxyhexadecanoyl-CoA + NAD+ <=> 3-Oxopalmitoyl-CoA + NADH + H+ (R04737, EC 1.1.1.211, 1.1.1.35). Catalysed by 3-hydroxyacyl-CoA dehydrogenase: 3HCD (126965318), 126965319; enoyl-CoA hydratase / long-chain 3-hydroxyacyl-CoA dehydrogenase: Mtpalpha.
4) 3-Oxopalmitoyl-CoA <=> Tetradecanoyl-CoA + Acetyl-CoA. Tetradecanoyl-CoA + Acetyl-CoA <=> CoA + 3-Oxopalmitoyl-CoA (R03991, EC 2.3.1.16). Catalysed by acetyl-CoA acyltransferase 2: 126972088, yip2 (126972089), 126972091; acetyl-CoA acyltransferase: Mtpbeta (126969914).
5) Tetradecanoyl-CoA => trans-Tetradec-2-enoyl-CoA. Tetradecanoyl-CoA + FAD <=> trans-Tetradec-2-enoyl-CoA + FADH2 (R03990, EC 1.3.3.6, 1.3.8.7, 1.3.8.9). Catalysed by acyl-CoA oxidase: Acox3, 126974926, 126976387, ACOX1, 126976389, 126976390; acyl-CoA dehydrogenase: Mcad; very long chain acyl-CoA dehydrogenase: Acadvl.
6) trans-Tetradec-2-enoyl-CoA <=> (S)-3-Hydroxytetradecanoyl-CoA. (S)-3-Hydroxytetradecanoyl-CoA <=> trans-Tetradec-2-enoyl-CoA + H2O (R04740, EC 4.2.1.17). Catalysed by enoyl-CoA hydratase: Echs1; enoyl-CoA hydratase / long-chain 3-hydroxyacyl-CoA dehydrogenase: Mtpalpha.
7) (S)-3-Hydroxytetradecanoyl-CoA <=> 3-Oxotetradecanoyl-CoA. (S)-3-Hydroxytetradecanoyl-CoA + NAD+ <=> 3-Oxotetradecanoyl-CoA + NADH (R04739, EC 1.1.1.211, 1.1.1.35). Catalysed by 3-hydroxyacyl-CoA dehydrogenase: 3HCD, 126965319; enoyl-CoA hydratase / long-chain 3-hydroxyacyl-CoA dehydrogenase: Mtpalpha.
8) 3-Oxotetradecanoyl-CoA <=> Lauroyl-CoA + Acetyl-CoA. Lauroyl-CoA + Acetyl-CoA <=> CoA + 3-Oxotetradecanoyl-CoA (R03858, EC 2.3.1.16). Catalysed by acetyl-CoA acyltransferase 2: 126972088, yip2, 126972091; acetyl-CoA acyltransferase: Mtpbeta.
9) Lauroyl-CoA => 2-trans-Dodecenoyl-CoA. Lauroyl-CoA + FAD <=> 2-trans-Dodecenoyl-CoA + FADH2 (R03857, EC 1.3.3.6, 1.3.8.7). Catalysed by acyl-CoA oxidase: Acox3, 126974926, 126976387, ACOX1, 126976389, 126976390; acyl-CoA dehydrogenase: Mcad.
10) 2-trans-Dodecenoyl-CoA <=> (S)-3-Hydroxydodecanoyl-CoA. (S)-3-Hydroxydodecanoyl-CoA <=> 2-trans-Dodecenoyl-CoA + H2O (R04170, EC 4.2.1.17). Catalysed by enoyl-CoA hydratase: Echs1; enoyl-CoA hydratase / long-chain 3-hydroxyacyl-CoA dehydrogenase: Mtpalpha.
11) (S)-3-Hydroxydodecanoyl-CoA <=> 3-Oxododecanoyl-CoA. (S)-3-Hydroxydodecanoyl-CoA + NAD+ <=> 3-Oxododecanoyl-CoA + NADH + H+ (R04741, EC 1.1.1.211, 1.1.1.35). Catalysed by 3-hydroxyacyl-CoA dehydrogenase: 3HCD, 126965319; enoyl-CoA hydratase / long-chain 3-hydroxyacyl-CoA dehydrogenase: Mtpalpha.
12) 3-Oxododecanoyl-CoA <=> Decanoyl-CoA + Acetyl-CoA. Decanoyl-CoA + Acetyl-CoA <=> CoA + 3-Oxododecanoyl-CoA (R04742, EC 2.3.1.16). Catalysed by acetyl-CoA acyltransferase 2: 126972088, yip2, 126972091; acetyl-CoA acyltransferase: Mtpbeta.
13) Decanoyl-CoA => trans-Dec-2-enoyl-CoA. Decanoyl-CoA + FAD <=> trans-Dec-2-enoyl-CoA + FADH2 (R04754, EC 1.3.3.6, 1.3.8.7). Catalysed by acyl-CoA oxidase: Acox3, 126974926, 126976387, ACOX1, 126976389, 126976390; acyl-CoA dehydrogenase: Mcad.
14) trans-Dec-2-enoyl-CoA <=> (S)-Hydroxydecanoyl-CoA. (S)-Hydroxydecanoyl-CoA <=> trans-Dec-2-enoyl-CoA + H2O (R04744, EC 4.2.1.17). Catalysed by enoyl-CoA hydratase: Echs1; enoyl-CoA hydratase / long-chain 3-hydroxyacyl-CoA dehydrogenase: Mtpalpha.
15) (S)-Hydroxydecanoyl-CoA <=> 3-Oxodecanoyl-CoA. (S)-Hydroxydecanoyl-CoA + NAD+ <=> 3-Oxodecanoyl-CoA + NADH + H+ (R04743, EC 1.1.1.211, 1.1.1.35). Catalysed by 3-hydroxyacyl-CoA dehydrogenase: 3HCD, 126965319; enoyl-CoA hydratase / long-chain 3-hydroxyacyl-CoA dehydrogenase: Mtpalpha.
16) 3-Oxodecanoyl-CoA <=> Octanoyl-CoA + Acetyl-CoA. Octanoyl-CoA + Acetyl-CoA <=> CoA + 3-Oxodecanoyl-CoA (R03778, EC 2.3.1.16). Catalysed by acetyl-CoA acyltransferase 2: 126972088, yip2, 126972091; acetyl-CoA acyltransferase: Mtpbeta.
17) Octanoyl-CoA => trans-Oct-2-enoyl-CoA. Octanoyl-CoA + FAD <=> trans-Oct-2-enoyl-CoA + FADH2 (R03777, EC 1.3.3.6, 1.3.8.7). Catalysed by acyl-CoA oxidase: Acox3, 126974926, 126976387, ACOX1, 126976389, 126976390; acyl-CoA dehydrogenase: Mcad.
18) trans-Oct-2-enoyl-CoA <=> (S)-3-Hydroxyoctanoyl-CoA. (S)-3-Hydroxyoctanoyl-CoA <=> trans-Oct-2-enoyl-CoA + H2O (R04746, EC 4.2.1.17). Catalysed by enoyl-CoA hydratase: Echs1; enoyl-CoA hydratase / long-chain 3-hydroxyacyl-CoA dehydrogenase: Mtpalpha.
19) (S)-3-Hydroxyoctanoyl-CoA <=> 3-Oxooctanoyl-CoA. (S)-3-Hydroxyoctanoyl-CoA + NAD+ <=> 3-Oxooctanoyl-CoA + NADH + H+ (R04745, EC 1.1.1.211, 1.1.1.35). Catalysed by 3-hydroxyacyl-CoA dehydrogenase: 3HCD, 126965319; enoyl-CoA hydratase / long-chain 3-hydroxyacyl-CoA dehydrogenase: Mtpalpha.
20) 3-Oxooctanoyl-CoA <=> Hexanoyl-CoA + Acetyl-CoA. Hexanoyl-CoA + Acetyl-CoA <=> CoA + 3-Oxooctanoyl-CoA (R04747, EC 2.3.1.16). Catalysed by acetyl-CoA acyltransferase 2: 126972088, yip2, 126972091; acetyl-CoA acyltransferase: Mtpbeta.
21) Hexanoyl-CoA => trans-Hex-2-enoyl-CoA. Hexanoyl-CoA + FAD <=> trans-Hex-2-enoyl-CoA + FADH2 (R04751, EC 1.3.3.6, 1.3.8.1, 1.3.8.5, 1.3.8.7). Catalysed by acyl-CoA oxidase: Acox3, 126974926, 126976387, ACOX1, 126976389, 126976390; butyryl-CoA dehydrogenase: Arc42 (126967019); acyl-CoA dehydrogenase: Mcad; short-chain 2-methylacyl-CoA dehydrogenase: Acade (126975072).
22) trans-Hex-2-enoyl-CoA <=> (S)-Hydroxyhexanoyl-CoA. (S)-Hydroxyhexanoyl-CoA <=> trans-Hex-2-enoyl-CoA + H2O (R04749, EC 4.2.1.17). Catalysed by enoyl-CoA hydratase: Echs1; enoyl-CoA hydratase / long-chain 3-hydroxyacyl-CoA dehydrogenase: Mtpalpha.
23) (S)-Hydroxyhexanoyl-CoA <=> 3-Oxohexanoyl-CoA. (S)-Hydroxyhexanoyl-CoA + NAD+ <=> 3-Oxohexanoyl-CoA + NADH + H+ (R04748, EC 1.1.1.211, 1.1.1.35). Catalysed by 3-hydroxyacyl-CoA dehydrogenase: 3HCD, 126965319; enoyl-CoA hydratase / long-chain 3-hydroxyacyl-CoA dehydrogenase: Mtpalpha.
24) 3-Oxohexanoyl-CoA <=> Butanoyl-CoA + Acetyl-CoA. Acetyl-CoA + Butanoyl-CoA <=> CoA + 3-Oxohexanoyl-CoA (R01177, EC 2.3.1.16, 2.3.1.9). Catalysed by acetyl-CoA C-acetyltransferase: Acat1 (126972087), 126975872; acetyl-CoA acyltransferase 2: 126972088, yip2, 126972091; acetyl-CoA acyltransferase: Mtpbeta.
25) Butanoyl-CoA <=> Crotonoyl-CoA. Butanoyl-CoA + FAD <=> FADH2 + Crotonoyl-CoA (R01175, EC 1.3.3.6, 1.3.8.1, 1.3.8.7). Catalysed by acyl-CoA oxidase: Acox3, 126974926, 126976387, ACOX1, 126976389, 126976390; butyryl-CoA dehydrogenase: Arc42; acyl-CoA dehydrogenase: Mcad; short-chain 2-methylacyl-CoA dehydrogenase: Acade.
26) Crotonoyl-CoA <=> (S)-3-Hydroxybutanoyl-CoA. (S)-3-Hydroxybutanoyl-CoA <=> Crotonoyl-CoA + H2O (R03026, EC 4.2.1.17). Catalysed by enoyl-CoA hydratase: Echs1; enoyl-CoA hydratase / long-chain 3-hydroxyacyl-CoA dehydrogenase: Mtpalpha.
27) (S)-3-Hydroxybutanoyl-CoA <=> Acetoacetyl-CoA. (S)-3-Hydroxybutanoyl-CoA + NAD+ <=> Acetoacetyl-CoA + NADH + H+ (R01975, EC 1.1.1.35). Catalysed by 3-hydroxyacyl-CoA dehydrogenase: 3HCD, 126965319.
28) Acetoacetyl-CoA <=> Acetyl-CoA. 2 Acetyl-CoA <=> CoA + Acetoacetyl-CoA (R00238, EC 2.3.1.16, 2.3.1.9). Catalysed by acetyl-CoA C-acetyltransferase: Acat1, 126975872; acetyl-CoA acyltransferase 2: 126972088, yip2, 126972091; acetyl-CoA acyltransferase: Mtpbeta.

Reaction sequence 3:
1) Acyl-CoA + Acetyl-CoA => 3-Oxoacyl-CoA. Acyl-CoA + Acetyl-CoA <=> CoA + 3-Oxoacyl-CoA (R00391, EC 2.3.1.16). Catalysed by acetyl-CoA acyltransferase 2: 126972088, yip2, 126972091; acetyl-CoA acyltransferase: Mtpbeta.
2) 3-Oxoacyl-CoA => (3S)-3-Hydroxyacyl-CoA. (3S)-3-Hydroxyacyl-CoA + NAD+ <=> 3-Oxoacyl-CoA + NADH + H+ (R01778, EC 1.1.1.211, 1.1.1.35). Catalysed by 3-hydroxyacyl-CoA dehydrogenase: 3HCD, 126965319; enoyl-CoA hydratase / long-chain 3-hydroxyacyl-CoA dehydrogenase: Mtpalpha.
3) (3S)-3-Hydroxyacyl-CoA => trans-2,3-Dehydroacyl-CoA. (3S)-3-Hydroxyacyl-CoA <=> trans-2,3-Dehydroacyl-CoA + H2O (R02685, EC 4.2.1.17). Catalysed by enoyl-CoA hydratase: Echs1; enoyl-CoA hydratase / long-chain 3-hydroxyacyl-CoA dehydrogenase: Mtpalpha.
4) trans-2,3-Dehydroacyl-CoA => Acyl-CoA. Acyl-CoA + NADP+ <=> trans-2,3-Dehydroacyl-CoA + NADPH + H+ (R07162, EC 1.3.1.38). Catalysed by mitochondrial enoyl-[acyl-carrier protein] reductase / trans-2-enoyl-CoA reductase: 126966084, 126966249.
5) From the substrate of step 1: Butanoyl-CoA + Acetyl-CoA <=> 3-Oxohexanoyl-CoA. Reaction R01177 (Acat1, 126975872, 126972088, yip2, 126972091, Mtpbeta), as in step 24 of reaction sequence 2.
6) 3-Oxohexanoyl-CoA <=> (S)-Hydroxyhexanoyl-CoA. Reaction R04748 (3HCD, 126965319, Mtpalpha), as in step 23 of reaction sequence 2.
7) (S)-Hydroxyhexanoyl-CoA <=> trans-Hex-2-enoyl-CoA. Reaction R04749 (Echs1, Mtpalpha), as in step 22 of reaction sequence 2.
8) trans-Hex-2-enoyl-CoA => Hexanoyl-CoA. trans-Hex-2-enoyl-CoA + NADPH + H+ <=> Hexanoyl-CoA + NADP+ (R06985, EC 1.3.1.38). Catalysed by mitochondrial enoyl-[acyl-carrier protein] reductase / trans-2-enoyl-CoA reductase: 126966084, 126966249.
9) Hexanoyl-CoA + Acetyl-CoA <=> 3-Oxooctanoyl-CoA. Reaction R04747 (126972088, yip2, 126972091, Mtpbeta), as in step 20 of reaction sequence 2.
10) 3-Oxooctanoyl-CoA <=> (S)-3-Hydroxyoctanoyl-CoA. Reaction R04745 (3HCD, 126965319, Mtpalpha), as in step 19 of reaction sequence 2.
11) (S)-3-Hydroxyoctanoyl-CoA <=> trans-Oct-2-enoyl-CoA. Reaction R04746 (Echs1, Mtpalpha), as in step 18 of reaction sequence 2.
12) trans-Oct-2-enoyl-CoA => Octanoyl-CoA. Octanoyl-CoA + NADP+ <=> trans-Oct-2-enoyl-CoA + NADPH + H+ (R03776, EC 1.3.1.38). Catalysed by mitochondrial enoyl-[acyl-carrier protein] reductase / trans-2-enoyl-CoA reductase: 126966084, 126966249.
13) Octanoyl-CoA + Acetyl-CoA <=> 3-Oxodecanoyl-CoA. Reaction R03778 (126972088, yip2, 126972091, Mtpbeta), as in step 16 of reaction sequence 2.
14) 3-Oxodecanoyl-CoA <=> (S)-Hydroxydecanoyl-CoA. Reaction R04743 (3HCD, 126965319, Mtpalpha), as in step 15 of reaction sequence 2.
15) (S)-Hydroxydecanoyl-CoA <=> trans-Dec-2-enoyl-CoA. Reaction R04744 (Echs1, Mtpalpha), as in step 14 of reaction sequence 2.
16) trans-Dec-2-enoyl-CoA => Decanoyl-CoA. Decanoyl-CoA + NADP+ <=> trans-Dec-2-enoyl-CoA + NADPH + H+ (R04753, EC 1.3.1.38). Catalysed by mitochondrial enoyl-[acyl-carrier protein] reductase / trans-2-enoyl-CoA reductase: 126966084, 126966249.
17) Decanoyl-CoA + Acetyl-CoA <=> 3-Oxododecanoyl-CoA. Reaction R04742 (126972088, yip2, 126972091, Mtpbeta), as in step 12 of reaction sequence 2.
18) 3-Oxododecanoyl-CoA <=> (S)-3-Hydroxydodecanoyl-CoA. Reaction R04741 (3HCD, 126965319, Mtpalpha), as in step 11 of reaction sequence 2.
19) (S)-3-Hydroxydodecanoyl-CoA <=> 2-trans-Dodecenoyl-CoA. Reaction R04170 (Echs1, Mtpalpha), as in step 10 of reaction sequence 2.
20) 2-trans-Dodecenoyl-CoA => Lauroyl-CoA. Lauroyl-CoA + NADP+ <=> 2-trans-Dodecenoyl-CoA + NADPH + H+ (R03856, EC 1.3.1.38). Catalysed by mitochondrial enoyl-[acyl-carrier protein] reductase / trans-2-enoyl-CoA reductase: 126966084, 126966249.
21) Lauroyl-CoA + Acetyl-CoA <=> 3-Oxotetradecanoyl-CoA. Reaction R03858 (126972088, yip2, 126972091, Mtpbeta), as in step 8 of reaction sequence 2.
22) 3-Oxotetradecanoyl-CoA <=> (S)-3-Hydroxytetradecanoyl-CoA. Reaction R04739 (3HCD, 126965319, Mtpalpha), as in step 7 of reaction sequence 2.
23) (S)-3-Hydroxytetradecanoyl-CoA <=> trans-Tetradec-2-enoyl-CoA. Reaction R04740 (Echs1, Mtpalpha), as in step 6 of reaction sequence 2.
24) trans-Tetradec-2-enoyl-CoA => Tetradecanoyl-CoA. Tetradecanoyl-CoA + NADP+ <=> trans-Tetradec-2-enoyl-CoA + NADPH + H+ (R03989, EC 1.3.1.38). Catalysed by mitochondrial enoyl-[acyl-carrier protein] reductase / trans-2-enoyl-CoA reductase: 126966084, 126966249.
25) Tetradecanoyl-CoA + Acetyl-CoA <=> 3-Oxopalmitoyl-CoA. Reaction R03991 (126972088, yip2, 126972091, Mtpbeta), as in step 4 of reaction sequence 2.
26) 3-Oxopalmitoyl-CoA <=> (S)-3-Hydroxyhexadecanoyl-CoA. Reaction R04737 (3HCD, 126965319, Mtpalpha), as in step 3 of reaction sequence 2.
27) (S)-3-Hydroxyhexadecanoyl-CoA <=> trans-Hexadec-2-enoyl-CoA. Reaction R04738 (Echs1, Mtpalpha), as in step 2 of reaction sequence 2.
28) trans-Hexadec-2-enoyl-CoA => Palmitoyl-CoA. Palmitoyl-CoA + NADP+ <=> trans-Hexadec-2-enoyl-CoA + NADPH + H+ (R01278, EC 1.3.1.38). Catalysed by mitochondrial enoyl-[acyl-carrier protein] reductase / trans-2-enoyl-CoA reductase: 126966084, 126966249.

Reaction sequence 4:
1) (6Z,9Z,12Z,15Z,18Z,21Z)-Tetracosahexaenoyl-CoA => (2E,6Z,9Z,12Z,15Z,18Z,21Z)-Tetracosaheptaenoyl-CoA. (6Z,9Z,12Z,15Z,18Z,21Z)-Tetracosahexaenoyl-CoA + Oxygen <=> (2E,6Z,9Z,12Z,15Z,18Z,21Z)-Tetracosaheptaenoyl-CoA + Hydrogen peroxide (R07934, EC 1.3.3.6). Catalysed by acyl-CoA oxidase: Acox3, 126974926, 126976387, ACOX1, 126976389, 126976390.
2) (2E,6Z,9Z,12Z,15Z,18Z,21Z)-Tetracosaheptaenoyl-CoA => (3R,6Z,9Z,12Z,15Z,18Z,21Z)-3-Hydroxytetracosahexaenoyl-CoA. (3R,6Z,9Z,12Z,15Z,18Z,21Z)-3-Hydroxytetracosahexaenoyl-CoA <=> (2E,6Z,9Z,12Z,15Z,18Z,21Z)-Tetracosaheptaenoyl-CoA + H2O (R07935, EC 4.2.1.119). Catalysed by (3R)-3-hydroxyacyl-CoA dehydrogenase / 3a,7a,12a-trihydroxy-5b-cholest-24-enoyl-CoA hydratase / enoyl-CoA hydratase 2: 126971929.
3) (3R,6Z,9Z,12Z,15Z,18Z,21Z)-3-Hydroxytetracosahexaenoyl-CoA => (6Z,9Z,12Z,15Z,18Z,21Z)-3-Oxotetracosahexaenoyl-CoA. (3R,6Z,9Z,12Z,15Z,18Z,21Z)-3-Hydroxytetracosahexaenoyl-CoA + NAD+ <=> (6Z,9Z,12Z,15Z,18Z,21Z)-3-Oxotetracosahexaenoyl-CoA + NADH + H+ (R07936, EC 1.1.1.-). Catalysed by (3R)-3-hydroxyacyl-CoA dehydrogenase / 3a,7a,12a-trihydroxy-5b-cholest-24-enoyl-CoA hydratase / enoyl-CoA hydratase 2: 126971929.
4) (6Z,9Z,12Z,15Z,18Z,21Z)-3-Oxotetracosahexaenoyl-CoA => (4Z,7Z,10Z,13Z,16Z,19Z)-Docosahexaenoyl-CoA. (4Z,7Z,10Z,13Z,16Z,19Z)-Docosahexaenoyl-CoA + Acetyl-CoA <=> CoA + (6Z,9Z,12Z,15Z,18Z,21Z)-3-Oxotetracosahexaenoyl-CoA (R07937, EC 2.3.1.176). Catalysed by sterol carrier protein 2: ScpX (126973874).
5) New starting compound: (6Z,9Z,12Z,15Z,18Z)-Tetracosapentaenoyl-CoA => (2E,6Z,9Z,12Z,15Z,18Z)-Tetracosahexaenoyl-CoA. (6Z,9Z,12Z,15Z,18Z)-Tetracosapentaenoyl-CoA + Oxygen <=> (2E,6Z,9Z,12Z,15Z,18Z)-Tetracosahexaenoyl-CoA + Hydrogen peroxide (R07950, EC 1.3.3.6). Catalysed by acyl-CoA oxidase: Acox3, 126974926, 126976387, ACOX1, 126976389, 126976390.
6) (2E,6Z,9Z,12Z,15Z,18Z)-Tetracosahexaenoyl-CoA => (3R,6Z,9Z,12Z,15Z,18Z)-3-Hydroxytetracosapentaenoyl-CoA. (3R,6Z,9Z,12Z,15Z,18Z)-3-Hydroxytetracosapentaenoyl-CoA <=> (2E,6Z,9Z,12Z,15Z,18Z)-Tetracosahexaenoyl-CoA + H2O (R07951, EC 4.2.1.119). Catalysed by (3R)-3-hydroxyacyl-CoA dehydrogenase / 3a,7a,12a-trihydroxy-5b-cholest-24-enoyl-CoA hydratase / enoyl-CoA hydratase 2: 126971929.
7) (3R,6Z,9Z,12Z,15Z,18Z)-3-Hydroxytetracosapentaenoyl-CoA => (6Z,9Z,12Z,15Z,18Z)-3-Oxotetracosapentaenoyl-CoA. (3R,6Z,9Z,12Z,15Z,18Z)-3-Hydroxytetracosapentaenoyl-CoA + NAD+ <=> (6Z,9Z,12Z,15Z,18Z)-3-Oxotetracosapentaenoyl-CoA + NADH + H+ (R07952, EC 1.1.1.-). Catalysed by (3R)-3-hydroxyacyl-CoA dehydrogenase / 3a,7a,12a-trihydroxy-5b-cholest-24-enoyl-CoA hydratase / enoyl-CoA hydratase 2: 126971929.
8) (6Z,9Z,12Z,15Z,18Z)-3-Oxotetracosapentaenoyl-CoA => (4Z,7Z,10Z,13Z,16Z)-Docosapentaenoyl-CoA. (4Z,7Z,10Z,13Z,16Z)-Docosapentaenoyl-CoA + Acetyl-CoA <=> CoA + (6Z,9Z,12Z,15Z,18Z)-3-Oxotetracosapentaenoyl-CoA (R07953, EC 2.3.1.176). Catalysed by sterol carrier protein 2: ScpX.

Reaction sequence 5:
1) Acetyl-CoA => Malonyl-CoA. ATP + Acetyl-CoA + HCO3- <=> ADP + Orthophosphate + Malonyl-CoA (R00742, EC 6.4.1.2). Catalysed by acetyl-CoA carboxylase / biotin carboxylase 1: ACC (126965433).
2) Malonyl-CoA => Malonyl-[acyl-carrier protein]. Malonyl-CoA + Acyl-carrier protein <=> CoA + Malonyl-[acyl-carrier protein] (R01626, EC 2.3.1.39, 2.3.1.85). Catalysed by [acyl-carrier-protein] S-malonyltransferase: 126976355; fatty acid synthase, animal type: FASN3, FASN1, 126979615, 126979623, 126979634.
3) From the substrate of step 1: Acetyl-CoA => Acetyl-[acyl-carrier protein]. Acetyl-CoA + Acyl-carrier protein <=> CoA + Acetyl-[acyl-carrier protein] (R01624, EC 2.3.1.85). Catalysed by fatty acid synthase, animal type: FASN3, FASN1, 126979615, 126979623, 126979634.
4) Acetyl-[acyl-carrier protein] + Malonyl-[acyl-carrier protein] => Acetoacetyl-[acp]. Reaction R04355 (FASN3, FASN1, 126979615, 126979623, 126979634, 126969073), as in step 1 of reaction sequence 1.

Further reactions:
- Hexadecanoic acid => Palmitoyl-CoA. ATP + Hexadecanoic acid + CoA <=> AMP + Palmitoyl-CoA + Diphosphate (R01280, EC 6.2.1.3). Catalysed by long-chain-fatty-acid---CoA ligase: 126965944, Acsl (126969092); long-chain-fatty-acid---CoA ligase: 126966491, 126976763.
- Hexadecanoyl-[acp] => Hexadecanoic acid. Hexadecanoyl-[acp] + H2O <=> Acyl-carrier protein + Hexadecanoic acid (R01706, EC 2.3.1.85). Catalysed by fatty acid synthase, animal type: FASN3, FASN1, 126979615, 126979623, 126979634.
- Hexadecanoyl-[acp] => 3-Oxostearoyl-[acp]. Hexadecanoyl-[acp] + Malonyl-[acyl-carrier protein] <=> 3-Oxostearoyl-[acp] + Acyl-carrier protein + CO2 (R07762, EC 2.3.1.179, 2.3.1.199). Catalysed by 3-oxoacyl-[acyl-carrier-protein] synthase II: 126969073; elongation of very long chain fatty acids protein 6: Baldspot (126973008).
- Palmitoyl-CoA => Hexadecanoic acid. Palmitoyl-CoA + H2O <=> CoA + Hexadecanoic acid (R01274, EC 3.1.2.22). Catalysed by palmitoyl-protein thioesterase: Ppt1 (126972485), Ppt2 (126979927).
- Palmitoyl-CoA => 3-Oxostearoyl-CoA. Malonyl-CoA + Palmitoyl-CoA <=> 3-Oxostearoyl-CoA + CoA + CO2 (R07758, EC 2.3.1.199). Catalysed by elongation of very long chain fatty acids protein 6: Baldspot.
- 3-Oxostearoyl-CoA => 3-Hydroxyoctadecanoyl-CoA. 3-Oxostearoyl-CoA + NADPH + H+ <=> 3-Hydroxyoctadecanoyl-CoA + NADP+ (R07759, EC 1.1.1.330). Catalysed by 17beta-estradiol 17-dehydrogenase / very-long-chain 3-oxoacyl-CoA reductase: spidey (126975691).
- 3-Hydroxyoctadecanoyl-CoA => (2E)-Octadecenoyl-CoA. 3-Hydroxyoctadecanoyl-CoA <=> (2E)-Octadecenoyl-CoA + H2O (R07760, EC 4.2.1.134). Catalysed by very-long-chain (3R)-3-hydroxyacyl-CoA dehydratase: Hacd2 (126968818), Hacd1 (126971463).
- (2E)-Octadecenoyl-CoA => Stearoyl-CoA. (2E)-Octadecenoyl-CoA + NADPH + H+ <=> Stearoyl-CoA + NADP+ (R07761, EC 1.3.1.93). Catalysed by very-long-chain enoyl-CoA reductase: Sc2 (126976830).
- Links Stearoyl-CoA and Oleoyl-CoA. Stearoyl-CoA + 2 Ferrocytochrome b5 + Oxygen + 2 H+ <=> Oleoyl-CoA + 2 Ferricytochrome b5 + 2 H2O (R02222, EC 1.14.19.1). Catalysed by stearoyl-CoA desaturase (Delta-9 desaturase): DESAT4 (126965461), 126971635, 126971636, Desat3 (126971643), BmorPDSN (126971649), 126971698, 126973174, 126977894, 126979772, 126979775, 126979786.
- L-Palmitoylcarnitine => Palmitoyl-CoA. Palmitoyl-CoA + L-Carnitine <=> CoA + L-Palmitoylcarnitine (R01923, EC 2.3.1.21). Catalysed by carnitine O-palmitoyltransferase 1, liver isoform: whd (126978529); carnitine O-palmitoyltransferase 2: CPT2 (126965406).
- Malonate => Malonyl-CoA. ATP + Malonate + CoA <=> AMP + Diphosphate + Malonyl-CoA (R12300, EC 6.2.1.76, 6.2.1.-). Catalysed by malonyl-CoA/methylmalonyl-CoA synthetase: Acsf3 (126969894).

Other genes on the map:
- 126977024: elongation of very long chain fatty acids protein 4-like isoform X1 [K10249; EC 2.3.1.199]
- 126968224: elongation of very long chain fatty acids protein AAEL008004-like isoform X1 [K10250; EC 2.3.1.199]
- Elovl7 (126968225): elongation of very long chain fatty acids protein AAEL008004 [K10250; EC 2.3.1.199]
- 126968228: elongation of very long chain fatty acids protein AAEL008004-like [K10250; EC 2.3.1.199]
- sit (126978165): elongation of very long chain fatty acids protein 1 [K10250; EC 2.3.1.199]
- 126978742: elongation of very long chain fatty acids protein AAEL008004 [K10250; EC 2.3.1.199]
- 126964686: estradiol 17-beta-dehydrogenase 8 isoform X1 [K13370; EC 1.1.1.62, 1.1.1.239]

Name of this pathway: Fatty acid metabolism - Leptidea sinapis (Wood White)
KEGG pathway lsin01212
Class: Pathway map

Modules complete in this genome:
- beta-Oxidation, acyl-CoA synthesis (M00086)
- Fatty acid elongation in endoplasmic reticulum (M00415)
- Fatty acid biosynthesis, initiation (M00082)
- Fatty acid biosynthesis, elongation (M00083)
- Fatty acid elongation in mitochondria (M00085)
- beta-Oxidation (M00087)
- beta-Oxidation, peroxisome, VLCFA (M00861)
